# Metabolic pathways - Tympanuchus pallidicinctus (lesser prairie-chicken) (part 3 of 13)
KEGG pathway tpai01100
Organism: Tympanuchus pallidicinctus (lesser prairie-chicken) (Eukaryotes > Animals > Birds > Galliformes)
Genes are placed on KEGG's reference pathway by orthology. The organism may not use every step.

C19/C18-Steroid hormone biosynthesis, pregnenolone => androstenedione => estrone (module M00110, complete in this genome):
1. Pregnenolone <=> 17alpha-Hydroxypregnenolone. Pregnenolone + [Reduced NADPH---hemoprotein reductase] + Oxygen <=> 17alpha-Hydroxypregnenolone + [Oxidized NADPH---hemoprotein reductase] + H2O (R03783, EC 1.14.14.19). Catalysed by steroid 17alpha-monooxygenase / 17alpha-hydroxyprogesterone deacetylase: 128077760.
2. 17alpha-Hydroxypregnenolone <=> Dehydroepiandrosterone. 17alpha-Hydroxypregnenolone + [Reduced NADPH---hemoprotein reductase] + Oxygen <=> Dehydroepiandrosterone + Acetate + [Oxidized NADPH---hemoprotein reductase] + H2O (R08517, EC 1.14.14.32). Catalysed by steroid 17alpha-monooxygenase / 17alpha-hydroxyprogesterone deacetylase: 128077760.
3. Dehydroepiandrosterone <=> Androstenedione. Dehydroepiandrosterone + NAD+ <=> Androstenedione + NADH + H+ (R01837, EC 1.1.1.145, 5.3.3.1). Catalysed by 3beta-hydroxy-Delta5-steroid dehydrogenase / steroid Delta-isomerase: 128076148, 128090414.
4. Androstenedione <=> 19-Hydroxyandrost-4-ene-3,17-dione. Androstenedione + [Reduced NADPH---hemoprotein reductase] + Oxygen <=> 19-Hydroxyandrost-4-ene-3,17-dione + [Oxidized NADPH---hemoprotein reductase] + H2O (R01840, EC 1.14.14.14). Catalysed by aromatase: 128075313.
5. 19-Hydroxyandrost-4-ene-3,17-dione <=> 19-Oxoandrost-4-ene-3,17-dione. 19-Hydroxyandrost-4-ene-3,17-dione + [Reduced NADPH---hemoprotein reductase] + Oxygen <=> 19-Oxoandrost-4-ene-3,17-dione + [Oxidized NADPH---hemoprotein reductase] + 2 H2O (R04759, EC 1.14.14.14). Catalysed by aromatase: 128075313.
6. 19-Oxoandrost-4-ene-3,17-dione <=> Estrone. 19-Oxoandrost-4-ene-3,17-dione + Oxygen + [Reduced NADPH---hemoprotein reductase] <=> Estrone + Formate + [Oxidized NADPH---hemoprotein reductase] + H2O (R02351, EC 1.14.14.14). Catalysed by aromatase: 128075313.

Pyrimidine degradation, uracil => beta-alanine, thymine => 3-aminoisobutanoate (module M00046, complete in this genome):
1. Uracil <=> 5,6-Dihydrouracil. 5,6-Dihydrouracil + NADP+ <=> Uracil + NADPH + H+ (R00978, EC 1.3.1.2). Catalysed by dihydropyrimidine dehydrogenase (NADP+): DPYD (128072550).
2. 5,6-Dihydrouracil <=> 3-Ureidopropionate. 5,6-Dihydrouracil + H2O <=> 3-Ureidopropionate (R02269, EC 3.5.2.2). Catalysed by dihydropyrimidinase: DPYS (128091050).
3. 3-Ureidopropionate <=> beta-Alanine. 3-Ureidopropionate + H2O <=> beta-Alanine + CO2 + Ammonia (R00905, EC 3.5.1.6). Catalysed by beta-ureidopropionase: UPB1 (128084159).
4. New starting compound: Thymine <=> (R)-5,6-Dihydrothymine. (R)-5,6-Dihydrothymine + NADP+ <=> Thymine + NADPH + H+ (R01415, EC 1.3.1.2). Catalysed by dihydropyrimidine dehydrogenase (NADP+): DPYD.
5. (R)-5,6-Dihydrothymine <=> (R)-3-Ureidoisobutyrate. (R)-5,6-Dihydrothymine + H2O <=> (R)-3-Ureidoisobutyrate (R03055, EC 3.5.2.2). Catalysed by dihydropyrimidinase: DPYS.
6. (R)-3-Ureidoisobutyrate <=> (R)-3-Amino-2-methylpropanoate. (R)-3-Ureidoisobutyrate + H2O <=> (R)-3-Amino-2-methylpropanoate + CO2 + Ammonia (R04666, EC 3.5.1.6). Catalysed by beta-ureidopropionase: UPB1.

Tyrosine degradation, tyrosine => homogentisate (module M00044, complete in this genome):
1. L-Tyrosine <=> 3-(4-Hydroxyphenyl)pyruvate. L-Tyrosine + 2-Oxoglutarate <=> 3-(4-Hydroxyphenyl)pyruvate + L-Glutamate (R00734, EC 2.6.1.1, 2.6.1.5). Catalysed by tyrosine aminotransferase: TAT (128082308); aspartate aminotransferase, cytoplasmic: GOT1 (128078033); aspartate aminotransferase, mitochondrial: GOT2 (128081797). Alternatively: L-Tyrosine + H2O + Oxygen <=> 3-(4-Hydroxyphenyl)pyruvate + Ammonia + Hydrogen peroxide (R00729, EC 1.4.3.2). Catalysed by L-amino-acid oxidase: IL4I1 (128075039).
2. 3-(4-Hydroxyphenyl)pyruvate <=> Homogentisate. 3-(4-Hydroxyphenyl)pyruvate + Oxygen <=> Homogentisate + CO2 (R02521, EC 1.13.11.27). Catalysed by 4-hydroxyphenylpyruvate dioxygenase: HPD (128084790).
3. Homogentisate <=> 4-Maleylacetoacetate. Homogentisate + Oxygen <=> 4-Maleylacetoacetate (R02519, EC 1.13.11.5). Catalysed by homogentisate 1,2-dioxygenase: HGD (128072409).
4. 4-Maleylacetoacetate <=> 4-Fumarylacetoacetate (R03181, EC 5.2.1.2). Catalysed by maleylacetoacetate isomerase: GSTZ1 (128085684).
5. 4-Fumarylacetoacetate <=> Acetoacetate + Fumarate. Acetoacetate + Fumarate <=> 4-Fumarylacetoacetate + H2O (R01364, EC 3.7.1.2). Catalysed by fumarylacetoacetase: FAH (128075349).

Tetrahydrobiopterin biosynthesis, GTP => BH4 (module M00842, complete in this genome):
1. GTP <=> Formamidopyrimidine nucleoside triphosphate. GTP + H2O <=> Formamidopyrimidine nucleoside triphosphate (R00428, EC 3.5.4.16). Catalysed by GTP cyclohydrolase IA: GCH1 (128087242).
2. Formamidopyrimidine nucleoside triphosphate <=> 2,5-Diaminopyrimidine nucleoside triphosphate. Formamidopyrimidine nucleoside triphosphate + H2O <=> 2,5-Diaminopyrimidine nucleoside triphosphate + Formate (R05046, EC 3.5.4.16). Catalysed by GTP cyclohydrolase IA: GCH1.
3. 2,5-Diaminopyrimidine nucleoside triphosphate <=> 2,5-Diamino-6-(5'-triphosphoryl-3',4'-trihydroxy-2'-oxopentyl)-amino-4-oxopyrimidine (R05048, EC 3.5.4.16). Catalysed by GTP cyclohydrolase IA: GCH1.
4. 2,5-Diamino-6-(5'-triphosphoryl-3',4'-trihydroxy-2'-oxopentyl)-amino-4-oxopyrimidine <=> 7,8-Dihydroneopterin 3'-triphosphate. 7,8-Dihydroneopterin 3'-triphosphate + H2O <=> 2,5-Diamino-6-(5'-triphosphoryl-3',4'-trihydroxy-2'-oxopentyl)-amino-4-oxopyrimidine (R04639, EC 3.5.4.16). Catalysed by GTP cyclohydrolase IA: GCH1.
5. 7,8-Dihydroneopterin 3'-triphosphate <=> 6-Pyruvoyltetrahydropterin. 7,8-Dihydroneopterin 3'-triphosphate <=> 6-Pyruvoyltetrahydropterin + Triphosphate (R04286, EC 4.2.3.12). Catalysed by 6-pyruvoyltetrahydropterin/6-carboxytetrahydropterin synthase: PTS (128087608).
6. 6-Pyruvoyltetrahydropterin <=> Tetrahydrobiopterin. Tetrahydrobiopterin + 2 NADP+ <=> 6-Pyruvoyltetrahydropterin + 2 NADPH + 2 H+ (R08208, EC 1.1.1.153). Catalysed by sepiapterin reductase: SPR (128080052).

Pyrimidine deoxyribonucleotide biosynthesis, UDP => dTTP (module M00938, complete in this genome):
1. UDP <=> dUDP. Reaction R02018 (RRM1, RRM2, RRM2B), as in step 7 of module M00053.
2. dUDP <=> dUTP. Reaction R02331 (NME7, NME4, NME3, 128083004, 128083006, NME6, AK9), as in step 8 of module M00053.
3. dUTP <=> dUMP. dUTP + H2O <=> dUMP + Diphosphate (R02100, EC 3.6.1.23). Catalysed by dUTP diphosphatase: DUT (128075315).
4. dUMP <=> dTMP. dUMP + 5,10-Methylenetetrahydrofolate <=> Dihydrofolate + dTMP (R02101, EC 2.1.1.45). Catalysed by thymidylate synthase: TYMS (128091307).
5. dTMP <=> dTDP. ATP + dTMP <=> ADP + dTDP (R02094, EC 2.7.4.9). Catalysed by dTMP kinase: DTYMK (128081706).
6. dTDP <=> dTTP. ATP + dTDP <=> ADP + dTTP (R02093, EC 2.7.4.6). Catalysed by nucleoside-diphosphate kinase: NME7, NME4, NME3, 128083004, 128083006, NME6; adenylate/nucleoside-diphosphate kinase: AK9.

C19-Steroid hormone biosynthesis, pregnenolone => testosterone => dihydrotestosterone (module M00976, complete in this genome):
1. Pregnenolone <=> 17alpha-Hydroxypregnenolone. Reaction R03783 (128077760), as in step 1 of module M00110.
2. 17alpha-Hydroxypregnenolone <=> Dehydroepiandrosterone. Reaction R08517 (128077760), as in step 2 of module M00110.
3. Dehydroepiandrosterone <=> Androstenedione. Reaction R01837 (128076148, 128090414), as in step 3 of module M00110.
4. Androstenedione <=> Testosterone. Testosterone + NAD+ <=> Androstenedione + NADH + H+ (R01836, EC 1.1.1.239). Catalysed by 17beta-estradiol 17-dehydrogenase / 3alpha(17beta)-hydroxysteroid dehydrogenase (NAD+): HSD17B2 (128082058). Alternatively: Testosterone + NADP+ <=> Androstenedione + NADPH + H+ (R01838, EC 1.1.1.64). Catalysed by testosterone 17beta-dehydrogenase (NADP+): HSD17B3 (128089611).
5. Testosterone <=> Dihydrotestosterone. Dihydrotestosterone + NADP+ <=> Testosterone + NADPH + H+ (R02497, EC 1.3.1.22). Catalysed by 3-oxo-5-alpha-steroid 4-dehydrogenase 1: SRD5A1 (128090846); 3-oxo-5-alpha-steroid 4-dehydrogenase 2: SRD5A2 (128076072); 3-oxo-5-alpha-steroid 4-dehydrogenase 3 / polyprenol reductase: SRD5A3 (128080385).

Urea cycle (module M00029, complete in this genome):
1. Ammonia <=> Carbamoyl phosphate. 2 ATP + Ammonia + CO2 + H2O <=> 2 ADP + Orthophosphate + Carbamoyl phosphate (R00149, EC 6.3.4.16). Catalysed by carbamoyl-phosphate synthase (ammonia): CPS1 (128076845).
2. Carbamoyl phosphate + L-Ornithine <=> L-Citrulline. Carbamoyl phosphate + L-Ornithine <=> Orthophosphate + L-Citrulline (R01398, EC 2.1.3.3). Catalysed by ornithine carbamoyltransferase: OTC (128076536).
3. L-Citrulline + L-Aspartate <=> N-(L-Arginino)succinate. ATP + L-Citrulline + L-Aspartate <=> AMP + Diphosphate + N-(L-Arginino)succinate (R01954, EC 6.3.4.5). Catalysed by argininosuccinate synthase: ASS1 (128073713).
4. N-(L-Arginino)succinate <=> L-Arginine + Fumarate. N-(L-Arginino)succinate <=> Fumarate + L-Arginine (R01086, EC 4.3.2.1). Catalysed by argininosuccinate lyase: 128083571, 128083572.
5. L-Arginine <=> L-Ornithine + Urea. L-Arginine + H2O <=> L-Ornithine + Urea (R00551, EC 3.5.3.1). Catalysed by arginase: ARG2 (128086488).

Guanine ribonucleotide biosynthesis, IMP => GDP,GTP (module M00050, complete in this genome):
1. IMP <=> Xanthosine 5'-phosphate. IMP + NAD+ + H2O <=> Xanthosine 5'-phosphate + NADH + H+ (R01130, EC 1.1.1.205). Catalysed by IMP dehydrogenase: IMPDH2 (128078558).
2. Xanthosine 5'-phosphate <=> GMP. ATP + Xanthosine 5'-phosphate + Ammonia <=> AMP + Diphosphate + GMP (R01230, EC 6.3.5.2). Catalysed by GMP synthase (glutamine-hydrolysing): GMPS (128082181). Alternatively: ATP + Xanthosine 5'-phosphate + L-Glutamine + H2O <=> AMP + Diphosphate + GMP + L-Glutamate (R01231, EC 6.3.5.2). Catalysed by GMP synthase (glutamine-hydrolysing): GMPS.
3. GMP <=> GDP. ATP + GMP <=> ADP + GDP (R00332, EC 2.7.4.8). Catalysed by guanylate kinase: GUK1 (128086449).
4. GDP <=> GTP. ATP + GDP <=> ADP + GTP (R00330, EC 2.7.4.6). Catalysed by nucleoside-diphosphate kinase: NME7, NME4, NME3, 128083004, 128083006, NME6; adenylate/nucleoside-diphosphate kinase: AK9.

Pyrimidine ribonucleotide biosynthesis, UMP => UDP/UTP,CDP/CTP (module M00052, complete in this genome):
1. UMP <=> UDP. ATP + UMP <=> ADP + UDP (R00158, EC 2.7.4.14). Catalysed by UMP-CMP kinase: CMPK1 (128072319); UMP-CMP kinase 2, mitochondrial: CMPK2 (128089509).
2. UDP <=> UTP. ATP + UDP <=> ADP + UTP (R00156, EC 2.7.4.6). Catalysed by nucleoside-diphosphate kinase: NME7, NME4, NME3, 128083004, 128083006, NME6; adenylate/nucleoside-diphosphate kinase: AK9.
3. UTP <=> CTP. ATP + UTP + Ammonia <=> ADP + Orthophosphate + CTP (R00571, EC 6.3.4.2). Catalysed by CTP synthase: CTPS2 (128076372), CTPS1 (128088530). Alternatively: ATP + UTP + L-Glutamine + H2O <=> ADP + Orthophosphate + CTP + L-Glutamate (R00573, EC 6.3.4.2). Catalysed by CTP synthase: CTPS2, CTPS1.
4. CTP <=> CDP. ATP + CDP <=> ADP + CTP (R00570, EC 2.7.4.6). Catalysed by nucleoside-diphosphate kinase: NME7, NME4, NME3, 128083004, 128083006, NME6; adenylate/nucleoside-diphosphate kinase: AK9.

C1-unit interconversion, eukaryotes (module M00141, complete in this genome):
1. Tetrahydrofolate <=> 5,10-Methylenetetrahydrofolate. 5,10-Methylenetetrahydrofolate + Glycine + H2O <=> Tetrahydrofolate + L-Serine (R00945, EC 2.1.2.1). Catalysed by glycine hydroxymethyltransferase: SHMT2 (128071960), SHMT1 (128079275).
2. 5,10-Methylenetetrahydrofolate <=> 5,10-Methenyltetrahydrofolate. 5,10-Methylenetetrahydrofolate + NADP+ <=> 5,10-Methenyltetrahydrofolate + NADPH (R01220, EC 1.5.1.5). Catalysed by methylenetetrahydrofolate dehydrogenase (NADP+) / methenyltetrahydrofolate cyclohydrolase / formyltetrahydrofolate synthetase: MTHFD1 (128086705). Alternatively: 5,10-Methylenetetrahydrofolate + NAD+ <=> 5,10-Methenyltetrahydrofolate + NADH (R01218, EC 1.5.1.15). Catalysed by methylenetetrahydrofolate dehydrogenase(NAD+) / 5,10-methenyltetrahydrofolate cyclohydrolase: MTHFD2 (128071851), MTHFD2L (128080196).
3. 5,10-Methenyltetrahydrofolate <=> 10-Formyltetrahydrofolate. 5,10-Methenyltetrahydrofolate + H2O <=> 10-Formyltetrahydrofolate + H+ (R01655, EC 3.5.4.9). Catalysed by methylenetetrahydrofolate dehydrogenase (NADP+) / methenyltetrahydrofolate cyclohydrolase / formyltetrahydrofolate synthetase: MTHFD1; methylenetetrahydrofolate dehydrogenase(NAD+) / 5,10-methenyltetrahydrofolate cyclohydrolase: MTHFD2, MTHFD2L.
4. 10-Formyltetrahydrofolate <=> Tetrahydrofolate. Tetrahydrofolate + Formate + ATP <=> ADP + Orthophosphate + 10-Formyltetrahydrofolate (R00943, EC 6.3.4.3). Catalysed by methylenetetrahydrofolate dehydrogenase (NADP+) / methenyltetrahydrofolate cyclohydrolase / formyltetrahydrofolate synthetase: MTHFD1; monofunctional C1-tetrahydrofolate synthase, mitochondrial: MTHFD1L (128082898).

Catecholamine biosynthesis, tyrosine => dopamine => noradrenaline => adrenaline (module M00042, complete in this genome):
1. L-Tyrosine <=> 3,4-Dihydroxy-L-phenylalanine. L-Tyrosine + Oxygen <=> 3,4-Dihydroxy-L-phenylalanine + H2O (R00731, EC 1.14.18.1). Catalysed by tyrosinase: TYR (128074250). Alternatively: Tetrahydrobiopterin + L-Tyrosine + Oxygen <=> 3,4-Dihydroxy-L-phenylalanine + Dihydrobiopterin + H2O (R01815, EC 1.14.16.2). Catalysed by tyrosine 3-monooxygenase: 128073251, TH (128086190).
2. 3,4-Dihydroxy-L-phenylalanine <=> Dopamine. 3,4-Dihydroxy-L-phenylalanine <=> Dopamine + CO2 (R02080, EC 4.1.1.28). Catalysed by aromatic-L-amino-acid/L-tryptophan decarboxylase: DDC (128090839).
3. Dopamine <=> L-Noradrenaline. Dopamine + 2 Ascorbate + Oxygen <=> L-Noradrenaline + 2 Monodehydroascorbate + H2O (R02535, EC 1.14.17.1). Catalysed by dopamine beta-monooxygenase: DBH (128073402).
4. L-Noradrenaline <=> L-Adrenaline. S-Adenosyl-L-methionine + L-Noradrenaline <=> S-Adenosyl-L-homocysteine + L-Adrenaline (R02533, EC 2.1.1.28). Catalysed by phenylethanolamine N-methyltransferase: PNMT (128089054).

Coenzyme A biosynthesis, pantothenate => CoA (module M00120, complete in this genome):
1. Pantothenate <=> D-4'-Phosphopantothenate. ATP + Pantothenate <=> ADP + D-4'-Phosphopantothenate (R03018, EC 2.7.1.33). Catalysed by type II pantothenate kinase: PANK1 (128077812), PANK2 (128080364), PANK3 (128081561).
2. D-4'-Phosphopantothenate <=> (R)-4'-Phosphopantothenoyl-L-cysteine. ATP + D-4'-Phosphopantothenate + L-Cysteine <=> AMP + Diphosphate + (R)-4'-Phosphopantothenoyl-L-cysteine (R04230, EC 6.3.2.51). Catalysed by phosphopantothenate---cysteine ligase (ATP): PPCS (128084859).
3. (R)-4'-Phosphopantothenoyl-L-cysteine <=> Pantetheine 4'-phosphate. (R)-4'-Phosphopantothenoyl-L-cysteine <=> Pantetheine 4'-phosphate + CO2 (R03269, EC 4.1.1.36). Catalysed by phosphopantothenoylcysteine decarboxylase: PPCDC (128075230).
4. Pantetheine 4'-phosphate <=> Dephospho-CoA. ATP + Pantetheine 4'-phosphate <=> Diphosphate + Dephospho-CoA (R03035, EC 2.7.7.3). Catalysed by phosphopantetheine adenylyltransferase / dephospho-CoA kinase: COASY (128089004).
5. Dephospho-CoA <=> CoA. ATP + Dephospho-CoA <=> ADP + CoA (R00130, EC 2.7.1.24). Catalysed by phosphopantetheine adenylyltransferase / dephospho-CoA kinase: COASY.

Sphingosine biosynthesis (module M00099, complete in this genome):
1. Palmitoyl-CoA <=> 3-Dehydrosphinganine. Palmitoyl-CoA + L-Serine <=> 3-Dehydrosphinganine + CoA + CO2 (R01281, EC 2.3.1.50). Catalysed by serine palmitoyltransferase: SPTLC3 (128077010), SPTLC2 (128086685), SPTLC1 (128089508).
2. 3-Dehydrosphinganine <=> Sphinganine. Sphinganine + NADP+ <=> 3-Dehydrosphinganine + NADPH + H+ (R02978, EC 1.1.1.102). Catalysed by 3-dehydrosphinganine reductase: KDSR (128087754).
3. Sphinganine <=> Dihydroceramide. Acyl-CoA + Sphinganine <=> CoA + Dihydroceramide (R06517, EC 2.3.1.291, 2.3.1.297, 2.3.1.298, 2.3.1.299). Catalysed by sphingoid base N-stearoyltransferase: CERS1 (128088869); sphingoid base N-palmitoyltransferase: CERS6 (128076801), CERS5 (128091855); very-long-chain ceramide synthase: CERS2 (128071927), 128090131, 128090156; very-long-chain ceramide synthase / ultra-long-chain ceramide synthase: CERS3 (128075248).
4. Dihydroceramide <=> N-Acylsphingosine. Dihydroceramide + 2 Ferrocytochrome b5 + Oxygen + 2 H+ <=> N-Acylsphingosine + 2 Ferricytochrome b5 + 2 H2O (R06519, EC 1.14.19.17). Catalysed by sphingolipid 4-desaturase/C4-monooxygenase: DEGS2 (128085597), DEGS1 (128086704).
5. N-Acylsphingosine <=> Sphingosine. N-Acylsphingosine + H2O <=> Fatty acid + Sphingosine (R01494, EC 3.5.1.23). Catalysed by alkaline ceramidase: ACER2 (128089808), ACER1 (128090409); acid ceramidase: ASAH1 (128080156); neutral ceramidase: 128077910.

Keratan sulfate degradation (module M00079, complete in this genome):
1. Keratan sulfate <=> (Gal)2 (GlcNAc)2 (S)3. Reaction R07805. No gene is listed for this step.
2. (Gal)2 (GlcNAc)2 (S)3 <=> (Gal)2 (GlcNAc)2 (S)2. G01945 + H2O <=> G01977 + Sulfate (R07806, EC 3.1.6.4). Catalysed by N-acetylgalactosamine-6-sulfatase: GALNS (128082263).
3. (Gal)2 (GlcNAc)2 (S)2 <=> (Gal)1 (GlcNAc)2 (S)2. G01977 + H2O <=> G13073 + D-Galactose (R07807, EC 3.2.1.23). Catalysed by beta-galactosidase: GLB1 (128086079).
4. (Gal)1 (GlcNAc)2 (S)2 <=> (Gal)1 (GlcNAc)2 (S)1. G13073 + H2O <=> G13074 + Sulfate (R07808, EC 3.1.6.14). Catalysed by N-acetylglucosamine-6-sulfatase: GNS (128073995).
5. (Gal)1 (GlcNAc)2 (S)1 <=> (Gal)1 (GlcNAc)1 (S)1. G13074 + H2O <=> G01391 + N-Acetyl-D-glucosamine (R07809, EC 3.2.1.52). Catalysed by hexosaminidase: HEXA (128075136), HEXB (128089244).
Alternative to steps 4-5: (Gal)1 (GlcNAc)2 (S)2 <=> (Gal)1 (GlcNAc)1 (S)1. G13073 + H2O <=> G01391 + N-Acetyl-D-glucosamine 6-sulfate (R07810, EC 3.2.1.52). Catalysed by hexosaminidase: HEXA, HEXB.

Molybdenum cofactor biosynthesis, GTP => molybdenum cofactor (module M00880, complete in this genome):
1. GTP <=> (8S)-3',8-Cyclo-7,8-dihydroguanosine 5'-triphosphate. GTP + S-Adenosyl-L-methionine + Reduced acceptor <=> (8S)-3',8-Cyclo-7,8-dihydroguanosine 5'-triphosphate + 5'-Deoxyadenosine + L-Methionine + Acceptor (R09394, EC 4.1.99.22). Catalysed by GTP 3',8-cyclase / cyclic pyranopterin monophosphate synthase: MOCS1 (128080732).
2. (8S)-3',8-Cyclo-7,8-dihydroguanosine 5'-triphosphate <=> Precursor Z. (8S)-3',8-Cyclo-7,8-dihydroguanosine 5'-triphosphate + H2O <=> Precursor Z + Diphosphate (R11372, EC 4.6.1.17). Catalysed by GTP 3',8-cyclase / cyclic pyranopterin monophosphate synthase: MOCS1.
3. Precursor Z <=> Molybdopterin. Precursor Z + 2 Thiocarboxy-[sulfur-carrier protein] <=> Molybdopterin + 2 Sulfur-carrier protein (R09395, EC 2.8.1.12). Catalysed by molybdopterin synthase catalytic subunit: 128074419.
4. Molybdopterin <=> Adenylated molybdopterin. ATP + Molybdopterin <=> Diphosphate + Adenylated molybdopterin (R09726, EC 2.7.7.75). Catalysed by gephyrin: GPHN (128086493).
5. Adenylated molybdopterin <=> Molybdoenzyme molybdenum cofactor. Adenylated molybdopterin + Molybdate <=> Molybdoenzyme molybdenum cofactor + AMP + H2O (R09735, EC 2.10.1.1). Catalysed by gephyrin: GPHN.

Guanine ribonucleotide degradation, GMP => Urate (module M00959, complete in this genome):
1. GMP <=> Guanosine. GMP + H2O <=> Guanosine + Orthophosphate (R01227, EC 3.1.3.5). Catalysed by 5'-nucleotidase: NT5C2, NT5M, NT5C1B, 128086610, NT5C1A, 128090180; 5'-nucleotidase: NT5E.
2. Guanosine <=> Guanine. Guanosine + Orthophosphate <=> Guanine + alpha-D-Ribose 1-phosphate (R02147, EC 2.4.2.1). Catalysed by purine-nucleoside phosphorylase: PNP; purine-nucleoside/S-methyl-5'-thioadenosine phosphorylase / adenosine deaminase: LACC1.
3. Guanine <=> Xanthine. Guanine + H2O <=> Xanthine + Ammonia (R01676, EC 3.5.4.3). Catalysed by guanine deaminase: GDA (128089658).
4. Xanthine <=> Urate. Reaction R02103 (XDH), as in step 7 of module M00958. Alternatively: Reaction R02107 (XDH), as in step 7 of module M00958.

CMP-Neu5Ac/Neu5Gc biosynthesis, animals, UDP-GlcNAc => CMP-Neu5Ac => CMP-Neu5Gc (module M00955, complete in this genome):
1. UDP-N-acetyl-alpha-D-glucosamine <=> N-Acetyl-D-mannosamine. UDP-N-acetyl-alpha-D-glucosamine + H2O <=> N-Acetyl-D-mannosamine + UDP (R00414, EC 3.2.1.183). Catalysed by bifunctional UDP-N-acetylglucosamine 2-epimerase / N-acetylmannosamine kinase: GNE (128089585).
2. N-Acetyl-D-mannosamine <=> N-Acetyl-D-mannosamine 6-phosphate. ATP + N-Acetyl-D-mannosamine <=> ADP + N-Acetyl-D-mannosamine 6-phosphate (R02705, EC 2.7.1.60). Catalysed by bifunctional UDP-N-acetylglucosamine 2-epimerase / N-acetylmannosamine kinase: GNE.
3. N-Acetyl-D-mannosamine 6-phosphate <=> N-Acetylneuraminate 9-phosphate. N-Acetylneuraminate 9-phosphate + Orthophosphate <=> N-Acetyl-D-mannosamine 6-phosphate + Phosphoenolpyruvate + H2O (R04435, EC 2.5.1.56, 2.5.1.57). Catalysed by sialic acid synthase: 128089605, 128089615.
4. N-Acetylneuraminate 9-phosphate <=> N-Acetylneuraminate. N-Acetylneuraminate 9-phosphate + H2O <=> N-Acetylneuraminate + Orthophosphate (R01805, EC 3.1.3.29). Catalysed by N-acylneuraminate-9-phosphatase: NANP (128080440).
5. N-Acetylneuraminate <=> CMP-N-acetylneuraminate. CTP + N-Acetylneuraminate <=> Diphosphate + CMP-N-acetylneuraminate (R01117, EC 2.7.7.43). Catalysed by N-acylneuraminate/3-deoxy-D-glycero-D-galacto-nononate cytidylyltransferase: CMAS (128084554).
6. CMP-N-acetylneuraminate <=> CMP-N-glycoloylneuraminate. Reaction R01115. No gene is listed for this step.

Thyroid hormone biosynthesis, tyrosine => triiodothyronine/thyroxine (module M00043, complete in this genome):
1. L-Tyrosine <=> 3-Iodo-L-tyrosine. Hydroiodic acid + 3-Iodo-L-tyrosine <=> Iodine + L-Tyrosine (R03539, EC 1.11.1.8). Catalysed by thyroid peroxidase: TPO (128087649).
2. 3-Iodo-L-tyrosine <=> 3,5-Diiodo-L-tyrosine. Hydroiodic acid + 3,5-Diiodo-L-tyrosine <=> 3-Iodo-L-tyrosine + Iodine (R03973, EC 1.11.1.8). Catalysed by thyroid peroxidase: TPO.
3. 3,5-Diiodo-L-tyrosine <=> Triiodothyronine. 3-Iodo-L-tyrosine + 3,5-Diiodo-L-tyrosine + Hydrogen peroxide <=> Triiodothyronine + Dehydroalanine + 2 H2O (R03953, EC 1.11.1.8). Catalysed by thyroid peroxidase: TPO.
4. From the product of step 2: 3,5-Diiodo-L-tyrosine <=> Thyroxine. 2 3,5-Diiodo-L-tyrosine + Hydrogen peroxide <=> Thyroxine + Dehydroalanine + 2 H2O (R03208, EC 1.11.1.8). Catalysed by thyroid peroxidase: TPO.

Methionine degradation (module M00035, complete in this genome):
1. L-Methionine <=> S-Adenosyl-L-methionine. Orthophosphate + Diphosphate + S-Adenosyl-L-methionine <=> ATP + L-Methionine + H2O (R00177, EC 2.5.1.6). Catalysed by S-adenosylmethionine synthetase: MAT1A (128077926), MAT2B (128081508), 128089225.
2. S-Adenosyl-L-methionine <=> S-Adenosyl-L-homocysteine. S-Adenosyl-L-methionine + DNA cytosine <=> S-Adenosyl-L-homocysteine + 5-Methylcytosine in DNA (R04858, EC 2.1.1.37). Catalysed by DNA (cytosine-5)-methyltransferase 3: DNMT3A (128084738).
3. S-Adenosyl-L-homocysteine <=> L-Homocysteine. S-Adenosyl-L-homocysteine + H2O <=> Adenosine + L-Homocysteine (R00192, EC 3.13.2.1). Catalysed by adenosylhomocysteinase: AHCYL2 (128079532), AHCY (128081152), AHCYL1 (128088184).
4. L-Serine + L-Homocysteine <=> L-Cystathionine. L-Serine + L-Homocysteine <=> L-Cystathionine + H2O (R01290, EC 4.2.1.22). Catalysed by cystathionine beta-synthase: CBS (128076492).

Adenine ribonucleotide biosynthesis, IMP => ADP,ATP (module M00049, complete in this genome):
1. IMP <=> N6-(1,2-Dicarboxyethyl)-AMP. GTP + IMP + L-Aspartate <=> GDP + Orthophosphate + N6-(1,2-Dicarboxyethyl)-AMP (R01135, EC 6.3.4.4). Catalysed by adenylosuccinate synthase: ADSS2 (128076029), ADSS1 (128085877).
2. N6-(1,2-Dicarboxyethyl)-AMP <=> AMP. N6-(1,2-Dicarboxyethyl)-AMP <=> Fumarate + AMP (R01083, EC 4.3.2.2). Catalysed by adenylosuccinate lyase: ADSL (128073529).
3. AMP => ADP. ATP + AMP <=> 2 ADP (R00127, EC 2.7.4.3). Catalysed by adenylate kinase: AK5 (128072289), AK4 (128072768), AK1 (128073044), AK8 (128073990), AK7 (128085651), AK2 (128088410); adenylate kinase: AK6 (128089302); adenylate/nucleoside-diphosphate kinase: AK9. Alternatively: Nucleoside triphosphate + AMP <=> NDP + ADP (R00333, EC 2.7.4.10). Catalysed by nucleoside-triphosphate--adenylate kinase: AK3 (128089304).
4. ADP <=> ATP. ATP + NDP <=> ADP + Nucleoside triphosphate (R00331, EC 2.7.4.6). Catalysed by nucleoside-diphosphate kinase: NME7, NME4, NME3, 128083004, 128083006, NME6; adenylate/nucleoside-diphosphate kinase: AK9.

Inositol phosphate metabolism, PI=> PIP2 => Ins(1,4,5)P3 => Ins(1,3,4,5)P4 (module M00130, complete in this genome):
1. 1-Phosphatidyl-D-myo-inositol <=> 1-Phosphatidyl-1D-myo-inositol 4-phosphate. ATP + 1-Phosphatidyl-D-myo-inositol <=> ADP + 1-Phosphatidyl-1D-myo-inositol 4-phosphate (R03361, EC 2.7.1.67). Catalysed by phosphatidylinositol 4-kinase A: PI4KA (128084625); phosphatidylinositol 4-kinase type 2: PI4K2A (128077523), PI4K2B (128080344); phosphatidylinositol 4-kinase B: PI4KB (128071910).
2. 1-Phosphatidyl-1D-myo-inositol 4-phosphate <=> 1-Phosphatidyl-D-myo-inositol 4,5-bisphosphate. ATP + 1-Phosphatidyl-1D-myo-inositol 4-phosphate <=> ADP + 1-Phosphatidyl-D-myo-inositol 4,5-bisphosphate (R03469, EC 2.7.1.68). Catalysed by 1-phosphatidylinositol-4-phosphate 5-kinase: PIP5K1A (128071911), PIP5K1B (128089356), PIP5K1C (128090138).
3. 1-Phosphatidyl-D-myo-inositol 4,5-bisphosphate <=> D-myo-Inositol 1,4,5-trisphosphate. 1-Phosphatidyl-D-myo-inositol 4,5-bisphosphate + H2O <=> D-myo-Inositol 1,4,5-trisphosphate + 1,2-Diacyl-sn-glycerol (R03435, EC 3.1.4.11). Catalysed by phosphatidylinositol phospholipase C, gamma-1: PLCG1 (128081205), 128091181; phosphatidylinositol phospholipase C, delta: PLCD4 (128077279), PLCD1 (128087322), PLCD3 (128088755); phosphatidylinositol phospholipase C, beta: PLCB1 (128075392), PLCB2 (128086570), PLCB4 (128087418); phosphatidylinositol phospholipase C, gamma-2: PLCG2 (128082052); phosphatidylinositol phospholipase C, epsilon: PLCE1 (128078078); phosphatidylinositol phospholipase C, zeta: PLCZ1 (128073560); phosphatidylinositol phospholipase C, eta: PLCH1 (128082178), PLCH2 (128085117).
4. D-myo-Inositol 1,4,5-trisphosphate <=> 1D-myo-Inositol 1,3,4,5-tetrakisphosphate. ATP + D-myo-Inositol 1,4,5-trisphosphate <=> ADP + 1D-myo-Inositol 1,3,4,5-tetrakisphosphate (R03433, EC 2.7.1.127). Catalysed by 1D-myo-inositol-triphosphate 3-kinase: ITPKB (128082763), ITPKA (128085331).

Inositol phosphate metabolism, Ins(1,3,4,5)P4 => Ins(1,3,4)P3 => myo-inositol (module M00131, complete in this genome):
1. 1D-myo-Inositol 1,3,4,5-tetrakisphosphate <=> 1D-myo-Inositol 1,3,4-trisphosphate. 1D-myo-Inositol 1,3,4,5-tetrakisphosphate + H2O <=> 1D-myo-Inositol 1,3,4-trisphosphate + Orthophosphate (R03430, EC 3.1.3.56). Catalysed by inositol polyphosphate 5-phosphatase INPP5A: INPP5A (128077595); inositol polyphosphate 5-phosphatase INPP5J/K: INPP5K (128083659), INPP5J (128083830).
2. 1D-myo-Inositol 1,3,4-trisphosphate <=> D-myo-Inositol 3,4-bisphosphate. 1D-myo-Inositol 1,3,4-trisphosphate + H2O <=> D-myo-Inositol 3,4-bisphosphate + Orthophosphate (R03427, EC 3.1.3.57). Catalysed by inositol polyphosphate 1-phosphatase: INPP1 (128090496).
3. D-myo-Inositol 3,4-bisphosphate <=> 1D-myo-Inositol 3-phosphate. D-myo-Inositol 3,4-bisphosphate + H2O <=> 1D-myo-Inositol 3-phosphate + Orthophosphate (R04372, EC 3.1.3.66). Catalysed by inositol polyphosphate-4-phosphatase: INPP4B (128084188), INPP4A (128092161).
4. 1D-myo-Inositol 3-phosphate <=> myo-Inositol. 1D-myo-Inositol 3-phosphate + H2O <=> myo-Inositol + Orthophosphate (R01187, EC 3.1.3.25). Catalysed by myo-inositol-1(or 4)-monophosphatase: IMPA1 (128091208), IMPA2 (128091461).

Melatonin biosynthesis, animals, tryptophan => serotonin => melatonin (module M00037, complete in this genome):
1. L-Tryptophan <=> 5-Hydroxy-L-tryptophan. Tetrahydrobiopterin + L-Tryptophan + Oxygen <=> 5-Hydroxy-L-tryptophan + Dihydrobiopterin + H2O (R01814, EC 1.14.16.4). Catalysed by tryptophan 5-monooxygenase: TPH2 (128073769), TPH1 (128087405).
2. 5-Hydroxy-L-tryptophan <=> Serotonin. 5-Hydroxy-L-tryptophan <=> Serotonin + CO2 (R02701, EC 4.1.1.28). Catalysed by aromatic-L-amino-acid/L-tryptophan decarboxylase: DDC.
3. Serotonin <=> N-Acetylserotonin. Acetyl-CoA + Serotonin <=> CoA + N-Acetylserotonin (R02911, EC 2.3.1.87). Catalysed by arylalkylamine N-acetyltransferase: AANAT (128083092).
4. N-Acetylserotonin <=> Melatonin. S-Adenosyl-L-methionine + N-Acetylserotonin <=> S-Adenosyl-L-homocysteine + Melatonin (R03130, EC 2.1.1.4). Catalysed by acetylserotonin O-methyltransferase: ASMT (128071719).

Histidine degradation, histidine => N-formiminoglutamate => glutamate (module M00045, complete in this genome):
1. L-Histidine <=> Urocanate. L-Histidine <=> Urocanate + Ammonia (R01168, EC 4.3.1.3). Catalysed by histidine ammonia-lyase: HAL (128073052).
2. Urocanate <=> 4-Imidazolone-5-propanoate. 4-Imidazolone-5-propanoate <=> Urocanate + H2O (R02914, EC 4.2.1.49). Catalysed by urocanate hydratase: UROC1 (128078568).
3. 4-Imidazolone-5-propanoate <=> N-Formimino-L-glutamate. 4-Imidazolone-5-propanoate + H2O <=> N-Formimino-L-glutamate (R02288, EC 3.5.2.7). Catalysed by imidazolonepropionase: AMDHD1 (128073062).
4. N-Formimino-L-glutamate <=> N-Formyl-L-glutamate. Reaction R02286. No gene is listed for this step.
5. N-Formyl-L-glutamate <=> L-Glutamate. Reaction R00525. No gene is listed for this step.
Alternative to steps 4-5: N-Formimino-L-glutamate <=> L-Glutamate. 5-Formiminotetrahydrofolate + L-Glutamate <=> Tetrahydrofolate + N-Formimino-L-glutamate (R02287, EC 2.1.2.5). Catalysed by glutamate formiminotransferase / formiminotetrahydrofolate cyclodeaminase: FTCD (128076637).

Glycine cleavage system (module M00621, complete in this genome):
1. Glycine + Lipoylprotein <=> [Protein]-S8-aminomethyldihydrolipoyllysine + CO2 (R03425, EC 1.4.4.2). Catalysed by glycine cleavage system P protein (glycine dehydrogenase): GLDC (128089253).
2. [Protein]-S8-aminomethyldihydrolipoyllysine + Tetrahydrofolate <=> Dihydrolipoylprotein + 5,10-Methylenetetrahydrofolate + Ammonia (R04125, EC 2.1.2.10). Catalysed by glycine cleavage system T protein (aminomethyltransferase): AMT (128078486).
3. Dihydrolipoylprotein <=> Lipoylprotein. Dihydrolipoylprotein + NAD+ <=> Lipoylprotein + NADH + H+ (R03815, EC 1.8.1.4). Catalysed by dihydrolipoyl dehydrogenase: DLD.
4. From the substrate of step 2: Glycine + Tetrahydrofolate <=> Ammonia + 5,10-Methylenetetrahydrofolate. Glycine + Tetrahydrofolate + NAD+ <=> 5,10-Methylenetetrahydrofolate + Ammonia + CO2 + NADH + H+ (R01221, EC 1.4.1.27). Catalysed by glycine cleavage system P protein (glycine dehydrogenase): GLDC; dihydrolipoyl dehydrogenase: DLD; glycine cleavage system T protein (aminomethyltransferase): AMT; glycine cleavage system H protein: GCSH (128082758).

Galactose degradation, Leloir pathway, galactose => alpha-D-glucose-1P (module M00632, complete in this genome):
1. D-Galactose <=> alpha-D-Galactose (R10619, EC 5.1.3.3). Catalysed by aldose 1-epimerase: GALM (128078937).
2. alpha-D-Galactose <=> alpha-D-Galactose 1-phosphate. ATP + alpha-D-Galactose <=> ADP + alpha-D-Galactose 1-phosphate (R01092, EC 2.7.1.6). Catalysed by galactokinase: GALK1 (128083053).
